One subsystem of AGORA2 Escherichia coli FDA504, a genome-scale metabolic model of Escherichia coli FDA504, version 2.01: 11 reactions and 10 genes.

- H2O + 1-phosphatidyl-1D-myo-inositol 3,4-bisphosphate(5-) → 1-phosphatidyl-1D-myo-inositol 3-phosphate(3-) + phosphate in the cytosol. 1-Phosphatidyl-1D-Myo-Inositol-3, 4-Bisphosphate 4-Phosphohydrolase (EC 3.1.3.66), encoded by BC21_RS00235.
- ATP + 1D-myo-inositol 1,4,5-trisphosphate(6-) → ADP + H+ + 1D-myo-inositol 1,3,4,5-tetrakisphosphate(8-) in the cytosol. Inositol-1, 4, 5-Trisphosphate 3-Kinase, encoded by WP_000570541.1 or BC21_RS18530.
- H2O + 1D-myo-inositol 1,3,4,5-tetrakisphosphate(8-) → 1D-myo-inositol 1,3,4-trisphosphate(6-) + phosphate in the cytosol. Inositol-1, 3, 4, 5-Trisphosphate 5-Phosphatase, encoded by WP_000589487.1.
- H2O + 1D-myo-inositol 1,4,5-trisphosphate(6-) → (1R,2R,3R,4R,5R,6S)-2,3,5,6-tetrahydroxy-4-(phosphonatooxy)cyclohexyl phosphate + phosphate in the cytosol. Inositol-1, 4, 5-Trisphosphate 5-Phosphatase, encoded by WP_000589487.1.
- H2O + 1D-myo-inositol 1-phosphate(2-) → myo-inositol + phosphate in the cytosol. Myo-Inositol 1-Phosphatase (EC 3.1.3.25), encoded by BC21_RS08460.
- H2O + 1D-myo-Inositol 3,4-bisphosphate → 1D-myo-inositol 3-phosphate(2-) + phosphate in the cytosol. Inositol-3, 4-Bisphosphate 4-Phosphatase (EC 3.1.3.66), encoded by BC21_RS00235.
- H2O + 1D-myo-inositol 3-phosphate(2-) → myo-inositol + phosphate in the cytosol. Myo-Inositol 3-Phosphatase (EC 3.1.3.25), encoded by BC21_RS08460.
- H2O + 1D-myo-inositol 4-phosphate(2-) → myo-inositol + phosphate in the cytosol. Myo-Inositol 4-Phosphatase (EC 3.1.3.25), encoded by BC21_RS08460.
- H2O + myo-inositol hexakisphosphate(12-) ⇌ myo-inositol 1,3,4,5,6-pentakisphosphate(10-) + phosphate in the cytosol. myo-Inositol-hexakisphosphate 6-phosphohydrolase, encoded by WP_001132955.1 or BC21_RS23375.
- H2O + 1-phosphatidyl-1D-myo-inositol 3,4,5-trisphosphate(7-) ⇌ phosphatidylinositol 4,5-bisphosphate + phosphate in the cytosol. Phosphatidylinositol-3,4,5-trisphosphate 3-phosphohydrolase, encoded by WP_000491488.1.
- ATP + 1-phosphatidyl-1D-myo-inositol 4-phosphate(3-) ⇌ ADP + H+ + phosphatidylinositol 4,5-bisphosphate in the cytosol. ATP:1-phosphatidyl-1D-myo-inositol-4-phosphate 5-phosphotransferase, encoded by WP_000193393.1 or WP_000818618.1.

Genes: BC21_RS00235, WP_000589487.1, WP_000570541.1, BC21_RS18530, BC21_RS08460, WP_001132955.1, BC21_RS23375, WP_000491488.1, WP_000193393.1, WP_000818618.1

Subsystem: Inositol phosphate metabolism